Amino acids and related molecules in Bacillus subtilis subsp. subtilis str. 168
Subsystem of cl2-1a_transposed_filled_constrained (YahyaFarooqi/AntiGEM), a genome-scale metabolic model of Bacillus subtilis subsp. subtilis str. 168. It holds 10 reactions and 10 genes.
The model file names no subsystems; reactions are grouped by the subsystem or pathway that their identifiers have in BiGG, VMH, KEGG or MetaCyc, so a group may be only a fragment of its pathway.

reaction | equation | compartment | EC | gene rule | PMID
ATPL arginine N phosphotransferase | L-Arginine + ATP -> ADP + L Arginine phosphate + H+ | cytosol | 2.7.3.3 | - | -
Tetrahydrodipicolinate acetyltransferase | Acetyl-CoA + H2O + 2,3,4,5-Tetrahydrodipicolinate -> N Acetyl L 2 amino 6 oxopimelate + CoA | cytosol | 2.3.1.-, 2.3.1.89 | dapH [BSU14180] | -
Acetyl L L diaminopimelate aminotransferase | N Acetyl L 2 amino 6 oxopimelate + L-Glutamate -> N6 Acetyl LL 2 6 diaminopimelate + 2-Oxoglutarate | cytosol | - | dapX [BSU14000] | -
N6 acetyl LL 2 6 diaminoheptanedioate amidohydrolase | N6 Acetyl LL 2 6 diaminopimelate + H2O -> LL-2,6-Diaminoheptanedioate + Acetate | cytosol | - | dapI [BSU14190] | -
Imidazole glycerol 3 phosphate synthase | L-Glutamine + 5-[(5-phospho-1-deoxyribulos-1-ylamino)methylideneamino]-1-(5-phosphoribosyl)imidazole-4-carboxamide -> 5-Amino-1-(5-Phospho-D-ribosyl)imidazole-4-carboxamide + D-erythro-1-(Imidazol-4-yl)glycerol 3-phosphate + L-Glutamate + 2 H+ | cytosol | 4.1.3.-, 2.4.2.- | hisF [BSU34870] | -
Imidazoleglycerol phosphate dehydratase | D-erythro-1-(Imidazol-4-yl)glycerol 3-phosphate + H+ -> H2O + 3-(Imidazol-4-yl)-2-oxopropyl phosphate | cytosol | 4.2.1.19 | hisB [BSU34900] | -
Histidinol phosphate transaminase | L-Glutamate + 3-(Imidazol-4-yl)-2-oxopropyl phosphate -> 2-Oxoglutarate + H+ + L-Histidinol phosphate | cytosol | 2.6.1.9 | hisH [BSU34890] or hisC [BSU22620] | -
Ornithine transacetylase | N2-Acetyl-L-ornithine + L-Glutamate -> N-Acetyl-L-glutamate + L Ornithine | cytosol | 2.3.1.35 | argJ [BSU11200] | -
Ornithine carbamoyltransferase | Carbamoyl phosphate + L Ornithine -> L-Citrulline + H+ + Phosphate | cytosol | 2.1.3.3 | argF [BSU11250] | -
Phosphoribosyl AMP cyclohydrolase | H2O + H+ + 1-(5-Phosphoribosyl)-AMP -> 1-(5-Phosphoribosyl)-5-[(5-phosphoribosylamino)methylideneamino]imidazole-4-carboxamide | cytosol | 3.5.4.19 | hisIE [BSU34860] | -